One subsystem of 32022.895 (emmamglass/Bacterial_Pathogens_GENRE_Database), a genome-scale metabolic model of Campylobacter jejuni subsp. jejuni: 14 reactions and 16 genes.
The model file names no subsystems; reactions are grouped by the subsystem or pathway that their identifiers have in BiGG, VMH, KEGG or MetaCyc, so a group may be only a fragment of its pathway.
Identifiers like cjy:QZ67_01632 are KEGG genes, often of other species, which seem to stand in for this genome's matching genes.

- 1-Pyrroline-5-carboxylate + 2 H2O + NADP ⇌ NADPH + L-Glutamate + H+ in the cytosol. (S)-1-Pyrroline-5-Carboxylate:Nadp+ Oxidoreductase (EC 1.5.1.12), encoded by cjy:QZ67_01632.
- ATP + NH3 + L-Glutamate → L-Glutamine + ADP + Phosphate + H+ in the cytosol. Glutamate-Ammonia Ligase (EC 6.3.1.2), encoded by cjz:M635_07825.
- NADP + 2 L-Glutamate ⇌ NADPH + 2-Oxoglutarate + L-Glutamine + H+ in the cytosol. GOGAT (EC 1.4.1.13), encoded by cjv:MTVDSCj20_0008 or cjw:PJ18_00035.
- H2O + NADP + L-Glutamate ⇌ NADPH + NH3 + 2-Oxoglutarate + H+ in the cytosol. Glutamate Dehydrogenase 2 (EC 1.4.1.3, 1.4.1.4), encoded by cjv:MTVDSCj20_0008 or cjw:PJ18_00035.
- 2-Oxoglutarate + L-Aspartate ⇌ L-Glutamate + Oxaloacetate in the cytosol. 2-oxoglutarate-glutamate aminotransferase (EC 2.6.1.1), encoded by cje:Cj0762c.
- L-Glutamine + D-fructose-6-phosphate ⇌ D-Glucosamine phosphate + L-Glutamate in the cytosol. Glucosamine--Fructose-6-Phosphate Aminotransferase (Isomerizing) (EC 2.6.1.16), encoded by plz:S4054249_18540 or cjp:A911_06635.
- 2 H2O + NAD + 1-Pyrroline-5-carboxylate ⇌ NADH + L-Glutamate + H+ in the cytosol. 1-Pyrroline-5-Carboxylate Dehydrogenase (EC 1.5.1.12), encoded by cjy:QZ67_01632.
- H2O + L-Glutamine → NH3 + L-Glutamate in the cytosol. GLUN (EC 3.5.1.2, 3.5.1.38, 6.3.5.4), encoded by cje:Cj1494c or cjej:N564_00263 or haxi:HAALTHF_04080n.
- H2O + ATP + L-Aspartate + L-Glutamine → PPi + AMP + L-Glutamate + 2 H+ + L-Asparagine in the cytosol. L-aspartate:L-glutamine amido-ligase (AMP-forming) (EC 6.3.5.4), no gene assigned.
- L-Asparagine + H2O → NH3 + L-Aspartate in the cytosol. ASNN (EC 3.5.1.1, 3.5.1.38), encoded by cjej:N564_00028.
- L-Aspartate ⇌ NH3 + Fumarate in the cytosol. L-Aspartate ammonia-lyase (EC 3.5.1.38, 4.3.1.1), encoded by cjj:CJJ81176_0122 or caby:Cabys_2095.
- L-Argininosuccinate ⇌ L-Arginine + Fumarate in the cytosol. 2-(Nomega-L-arginino)succinate arginine-lyase (fumarate-forming) (EC 4.3.2.1), encoded by cjr:CJE1009.
- ATP + L-Aspartate + Citrulline → PPi + AMP + 2 H+ + L-Argininosuccinate in the cytosol. ARGSS (EC 6.3.4.5), encoded by cjj:CJJ81176_0692.
- L-Aspartate ⇌ D-Aspartate in the cytosol. Aspartate Racemase (EC 5.1.1.13), encoded by cju:C8J_0077.

Subsystem: Alanine, aspartate and glutamate metabolism